Gut microbiome atlas model msp_0023: beta-Alanine metabolism
Organism: Bacteroides caccae (metagenomic species pangenome msp_0023)
6 reactions.
The model file names no subsystems; reactions are grouped by the subsystem or pathway that their identifiers have in BiGG, VMH, KEGG or MetaCyc, so a group may be only a fragment of its pathway.

1. L-Aspartate 1-carboxy-lyase, EC 4.1.1.11, 4.1.1.15
   L-Aspartate + H+ → CO2 + beta-Alanine  (cytosol)

2. 3-Aminopropanoate:2-oxoglutarate aminotransferase, EC 2.6.1.19, 2.6.1.55
   2-Oxoglutarate + beta-Alanine ⇌ L-Glutamate + 3-Oxopropanoate  (cytosol)

3. L-Lysine:beta-alanine ligase (AMP-forming), EC 6.3.2.11
   ATP + L-Lysine + beta-Alanine → PPi + AMP + beta-Alanyl-L-lysine  (cytosol)

4. L-Arginine:beta-alanine ligase (AMP-forming), EC 6.3.2.11
   ATP + L-Arginine + beta-Alanine → PPi + AMP + beta-Alanyl-L-arginine  (cytosol)

5. (R)-Pantoate:beta-alanine ligase (AMP-forming), EC 6.3.2.1
   ATP + beta-Alanine + Pantoate → PPi + AMP + PAN  (cytosol)

6. Propanoyl-CoA:(acceptor) 2,3-oxidoreductase, EC 1.3.99.3
   Acrylyl-CoA + FADH2 → FAD + Propionyl-CoA  (cytosol)